Fatty acid biosynthesis - Pantoea ananatis LMG 20103
KEGG pathway pam00061
Organism: Pantoea ananatis LMG 20103 (Prokaryotes > Bacteria > Enterobacteria > Pantoea)
The steps and any description are KEGG's general ones. This genome's genes are matched to them by orthology.
Class: Metabolism > Lipid metabolism

Fatty acid biosynthesis, elongation (module M00083, complete in this genome):
Step 1: Acetyl-[acyl-carrier protein] + Malonyl-[acyl-carrier protein] => Acetoacetyl-[acp]. Acetyl-[acyl-carrier protein] + Malonyl-[acyl-carrier protein] <=> Acetoacetyl-[acp] + CO2 + Acyl-carrier protein (R04355, EC 2.3.1.179, 2.3.1.41). Catalysed by 3-oxoacyl-[acyl-carrier-protein] synthase I: fabF (PANA_0561), fabB (PANA_2682); 3-oxoacyl-[acyl-carrier-protein] synthase II: fabF (PANA_0564), fabF (PANA_1485).
Step 2: Acetoacetyl-[acp] <=> (3R)-3-Hydroxybutanoyl-[acyl-carrier protein]. (3R)-3-Hydroxybutanoyl-[acyl-carrier protein] + NADP+ <=> Acetoacetyl-[acp] + NADPH + H+ (R04533, EC 1.1.1.100). Catalysed by 3-oxoacyl-[acyl-carrier protein] reductase: fabG (PANA_0563), fabG (PANA_1932), fabG (PANA_1483), fabG (PANA_2275).
Step 3: (3R)-3-Hydroxybutanoyl-[acyl-carrier protein] <=> But-2-enoyl-[acyl-carrier protein]. (3R)-3-Hydroxybutanoyl-[acyl-carrier protein] <=> But-2-enoyl-[acyl-carrier protein] + H2O (R04428, EC 4.2.1.59). Catalysed by 3-hydroxyacyl-[acyl-carrier protein] dehydratase / trans-2-decenoyl-[acyl-carrier protein] isomerase: fabA (PANA_1390); 3-hydroxyacyl-[acyl-carrier-protein] dehydratase: fabZ (PANA_0803).
Step 4: But-2-enoyl-[acyl-carrier protein] <=> Butyryl-[acp]. Butyryl-[acp] + NAD+ <=> But-2-enoyl-[acyl-carrier protein] + NADH + H+ (R04429, EC 1.3.1.9). Catalysed by enoyl-[acyl-carrier protein] reductase I: fabI (PANA_2035). Alternatively: Butyryl-[acp] + NADP+ <=> But-2-enoyl-[acyl-carrier protein] + NADPH + H+ (R04430, EC 1.3.1.10). Catalysed by enoyl-[acyl-carrier protein] reductase I: fabI.
Step 5: Butyryl-[acp] + Malonyl-[acyl-carrier protein] => 3-Oxohexanoyl-[acp]. Butyryl-[acp] + Malonyl-[acyl-carrier protein] <=> 3-Oxohexanoyl-[acp] + CO2 + Acyl-carrier protein (R04952, EC 2.3.1.179, 2.3.1.41). Catalysed by 3-oxoacyl-[acyl-carrier-protein] synthase I: fabF, fabB; 3-oxoacyl-[acyl-carrier-protein] synthase II: fabF.
Step 6: 3-Oxohexanoyl-[acp] <=> (3R)-3-Hydroxyhexanoyl-[acyl-carrier protein]. (3R)-3-Hydroxyhexanoyl-[acyl-carrier protein] + NADP+ <=> 3-Oxohexanoyl-[acp] + NADPH + H+ (R04953, EC 1.1.1.100). Catalysed by 3-oxoacyl-[acyl-carrier protein] reductase: fabG.
Step 7: (3R)-3-Hydroxyhexanoyl-[acyl-carrier protein] <=> trans-Hex-2-enoyl-[acp]. (3R)-3-Hydroxyhexanoyl-[acyl-carrier protein] <=> trans-Hex-2-enoyl-[acp] + H2O (R04954, EC 4.2.1.59). Catalysed by 3-hydroxyacyl-[acyl-carrier protein] dehydratase / trans-2-decenoyl-[acyl-carrier protein] isomerase: fabA; 3-hydroxyacyl-[acyl-carrier-protein] dehydratase: fabZ.
Step 8: trans-Hex-2-enoyl-[acp] <=> Hexanoyl-[acp]. Hexanoyl-[acp] + NAD+ <=> trans-Hex-2-enoyl-[acp] + NADH + H+ (R04955, EC 1.3.1.9). Catalysed by enoyl-[acyl-carrier protein] reductase I: fabI. Alternatively: Hexanoyl-[acp] + NADP+ <=> trans-Hex-2-enoyl-[acp] + NADPH + H+ (R04956, EC 1.3.1.10). Catalysed by enoyl-[acyl-carrier protein] reductase I: fabI.
Step 9: Hexanoyl-[acp] + Malonyl-[acyl-carrier protein] => 3-Oxooctanoyl-[acp]. Hexanoyl-[acp] + Malonyl-[acyl-carrier protein] <=> 3-Oxooctanoyl-[acp] + CO2 + Acyl-carrier protein (R04957, EC 2.3.1.179, 2.3.1.41). Catalysed by 3-oxoacyl-[acyl-carrier-protein] synthase I: fabF, fabB; 3-oxoacyl-[acyl-carrier-protein] synthase II: fabF.
Step 10: 3-Oxooctanoyl-[acp] <=> (3R)-3-Hydroxyoctanoyl-[acyl-carrier protein]. (3R)-3-Hydroxyoctanoyl-[acyl-carrier protein] + NADP+ <=> 3-Oxooctanoyl-[acp] + NADPH + H+ (R04536, EC 1.1.1.100). Catalysed by 3-oxoacyl-[acyl-carrier protein] reductase: fabG.
Step 11: (3R)-3-Hydroxyoctanoyl-[acyl-carrier protein] <=> trans-Oct-2-enoyl-[acp]. (3R)-3-Hydroxyoctanoyl-[acyl-carrier protein] <=> trans-Oct-2-enoyl-[acp] + H2O (R04537, EC 4.2.1.59). Catalysed by 3-hydroxyacyl-[acyl-carrier protein] dehydratase / trans-2-decenoyl-[acyl-carrier protein] isomerase: fabA; 3-hydroxyacyl-[acyl-carrier-protein] dehydratase: fabZ.
Step 12: trans-Oct-2-enoyl-[acp] <=> Octanoyl-[acp]. Octanoyl-[acp] + NAD+ <=> trans-Oct-2-enoyl-[acp] + NADH + H+ (R04958, EC 1.3.1.9). Catalysed by enoyl-[acyl-carrier protein] reductase I: fabI. Alternatively: Octanoyl-[acp] + NADP+ <=> trans-Oct-2-enoyl-[acp] + NADPH + H+ (R04959, EC 1.3.1.10). Catalysed by enoyl-[acyl-carrier protein] reductase I: fabI.
Step 13: Octanoyl-[acp] + Malonyl-[acyl-carrier protein] => 3-Oxodecanoyl-[acp]. Octanoyl-[acp] + Malonyl-[acyl-carrier protein] <=> 3-Oxodecanoyl-[acp] + CO2 + Acyl-carrier protein (R04960, EC 2.3.1.179, 2.3.1.41). Catalysed by 3-oxoacyl-[acyl-carrier-protein] synthase I: fabF, fabB; 3-oxoacyl-[acyl-carrier-protein] synthase II: fabF.
Step 14: 3-Oxodecanoyl-[acp] <=> (3R)-3-Hydroxydecanoyl-[acyl-carrier protein]. (3R)-3-Hydroxydecanoyl-[acyl-carrier protein] + NADP+ <=> 3-Oxodecanoyl-[acp] + NADPH (R04534, EC 1.1.1.100). Catalysed by 3-oxoacyl-[acyl-carrier protein] reductase: fabG.
Step 15: (3R)-3-Hydroxydecanoyl-[acyl-carrier protein] <=> trans-Dec-2-enoyl-[acp]. (3R)-3-Hydroxydecanoyl-[acyl-carrier protein] <=> trans-Dec-2-enoyl-[acp] + H2O (R04535, EC 4.2.1.59). Catalysed by 3-hydroxyacyl-[acyl-carrier protein] dehydratase / trans-2-decenoyl-[acyl-carrier protein] isomerase: fabA; 3-hydroxyacyl-[acyl-carrier-protein] dehydratase: fabZ.
Step 16: trans-Dec-2-enoyl-[acp] <=> Decanoyl-[acp]. Decanoyl-[acp] + NAD+ <=> trans-Dec-2-enoyl-[acp] + NADH + H+ (R04961, EC 1.3.1.9). Catalysed by enoyl-[acyl-carrier protein] reductase I: fabI. Alternatively: Decanoyl-[acp] + NADP+ <=> trans-Dec-2-enoyl-[acp] + NADPH + H+ (R04962, EC 1.3.1.10). Catalysed by enoyl-[acyl-carrier protein] reductase I: fabI.
Step 17: Decanoyl-[acp] + Malonyl-[acyl-carrier protein] => 3-Oxododecanoyl-[acp]. Decanoyl-[acp] + Malonyl-[acyl-carrier protein] <=> 3-Oxododecanoyl-[acp] + CO2 + Acyl-carrier protein (R04963, EC 2.3.1.179, 2.3.1.41). Catalysed by 3-oxoacyl-[acyl-carrier-protein] synthase I: fabF, fabB; 3-oxoacyl-[acyl-carrier-protein] synthase II: fabF.
Step 18: 3-Oxododecanoyl-[acp] <=> (3R)-3-Hydroxydodecanoyl-[acyl-carrier protein]. (3R)-3-Hydroxydodecanoyl-[acyl-carrier protein] + NADP+ <=> 3-Oxododecanoyl-[acp] + NADPH + H+ (R04964, EC 1.1.1.100). Catalysed by 3-oxoacyl-[acyl-carrier protein] reductase: fabG.
Step 19: (3R)-3-Hydroxydodecanoyl-[acyl-carrier protein] <=> trans-Dodec-2-enoyl-[acp]. (3R)-3-Hydroxydodecanoyl-[acyl-carrier protein] <=> trans-Dodec-2-enoyl-[acp] + H2O (R04965, EC 4.2.1.59). Catalysed by 3-hydroxyacyl-[acyl-carrier protein] dehydratase / trans-2-decenoyl-[acyl-carrier protein] isomerase: fabA; 3-hydroxyacyl-[acyl-carrier-protein] dehydratase: fabZ.
Step 20: trans-Dodec-2-enoyl-[acp] <=> Dodecanoyl-[acyl-carrier protein]. Dodecanoyl-[acyl-carrier protein] + NAD+ <=> trans-Dodec-2-enoyl-[acp] + NADH + H+ (R04724, EC 1.3.1.9). Catalysed by enoyl-[acyl-carrier protein] reductase I: fabI. Alternatively: Dodecanoyl-[acyl-carrier protein] + NADP+ <=> trans-Dodec-2-enoyl-[acp] + NADPH + H+ (R04725, EC 1.3.1.10). Catalysed by enoyl-[acyl-carrier protein] reductase I: fabI.
Step 21: Dodecanoyl-[acyl-carrier protein] + Malonyl-[acyl-carrier protein] => 3-Oxotetradecanoyl-[acp]. Dodecanoyl-[acyl-carrier protein] + Malonyl-[acyl-carrier protein] <=> 3-Oxotetradecanoyl-[acp] + CO2 + Acyl-carrier protein (R04726, EC 2.3.1.179, 2.3.1.41). Catalysed by 3-oxoacyl-[acyl-carrier-protein] synthase I: fabF, fabB; 3-oxoacyl-[acyl-carrier-protein] synthase II: fabF.
Step 22: 3-Oxotetradecanoyl-[acp] <=> (3R)-3-Hydroxytetradecanoyl-[acyl-carrier protein]. (3R)-3-Hydroxytetradecanoyl-[acyl-carrier protein] + NADP+ <=> 3-Oxotetradecanoyl-[acp] + NADPH + H+ (R04566, EC 1.1.1.100). Catalysed by 3-oxoacyl-[acyl-carrier protein] reductase: fabG.
Step 23: (3R)-3-Hydroxytetradecanoyl-[acyl-carrier protein] <=> trans-Tetradec-2-enoyl-[acp]. (3R)-3-Hydroxytetradecanoyl-[acyl-carrier protein] <=> trans-Tetradec-2-enoyl-[acp] + H2O (R04568, EC 4.2.1.59). Catalysed by 3-hydroxyacyl-[acyl-carrier protein] dehydratase / trans-2-decenoyl-[acyl-carrier protein] isomerase: fabA; 3-hydroxyacyl-[acyl-carrier-protein] dehydratase: fabZ.
Step 24: trans-Tetradec-2-enoyl-[acp] <=> Tetradecanoyl-[acp]. Tetradecanoyl-[acp] + NAD+ <=> trans-Tetradec-2-enoyl-[acp] + NADH + H+ (R04966, EC 1.3.1.9). Catalysed by enoyl-[acyl-carrier protein] reductase I: fabI. Alternatively: Tetradecanoyl-[acp] + NADP+ <=> trans-Tetradec-2-enoyl-[acp] + NADPH + H+ (R04967, EC 1.3.1.10). Catalysed by enoyl-[acyl-carrier protein] reductase I: fabI.
Step 25: Tetradecanoyl-[acp] + Malonyl-[acyl-carrier protein] => 3-Oxohexadecanoyl-[acp]. Tetradecanoyl-[acp] + Malonyl-[acyl-carrier protein] <=> 3-Oxohexadecanoyl-[acp] + CO2 + Acyl-carrier protein (R04968, EC 2.3.1.179, 2.3.1.41). Catalysed by 3-oxoacyl-[acyl-carrier-protein] synthase I: fabF, fabB; 3-oxoacyl-[acyl-carrier-protein] synthase II: fabF.
Step 26: 3-Oxohexadecanoyl-[acp] <=> (3R)-3-Hydroxypalmitoyl-[acyl-carrier protein]. (3R)-3-Hydroxypalmitoyl-[acyl-carrier protein] + NADP+ <=> 3-Oxohexadecanoyl-[acp] + NADPH + H+ (R04543, EC 1.1.1.100). Catalysed by 3-oxoacyl-[acyl-carrier protein] reductase: fabG.
Step 27: (3R)-3-Hydroxypalmitoyl-[acyl-carrier protein] <=> trans-Hexadec-2-enoyl-[acp]. (3R)-3-Hydroxypalmitoyl-[acyl-carrier protein] <=> trans-Hexadec-2-enoyl-[acp] + H2O (R04544, EC 4.2.1.59). Catalysed by 3-hydroxyacyl-[acyl-carrier protein] dehydratase / trans-2-decenoyl-[acyl-carrier protein] isomerase: fabA; 3-hydroxyacyl-[acyl-carrier-protein] dehydratase: fabZ.
Step 28: trans-Hexadec-2-enoyl-[acp] <=> Hexadecanoyl-[acp]. Hexadecanoyl-[acp] + NAD+ <=> trans-Hexadec-2-enoyl-[acp] + NADH + H+ (R04969, EC 1.3.1.9). Catalysed by enoyl-[acyl-carrier protein] reductase I: fabI. Alternatively: Hexadecanoyl-[acp] + NADP+ <=> trans-Hexadec-2-enoyl-[acp] + NADPH + H+ (R04970, EC 1.3.1.10). Catalysed by enoyl-[acyl-carrier protein] reductase I: fabI.

Fatty acid biosynthesis, initiation (module M00082, complete in this genome):
Step 1: Acetyl-CoA <=> Malonyl-CoA. ATP + Acetyl-CoA + HCO3- <=> ADP + Orthophosphate + Malonyl-CoA (R00742, EC 6.4.1.2). Catalysed by acetyl-CoA carboxylase, biotin carboxylase subunit: accC (PANA_3572); acetyl-CoA carboxylase carboxyl transferase subunit alpha: accA (PANA_0809); acetyl-CoA carboxylase carboxyl transferase subunit beta: accD (PANA_2668); acetyl-CoA carboxylase biotin carboxyl carrier protein: accB (PANA_3571).
Step 2: Malonyl-CoA => Malonyl-[acyl-carrier protein]. Malonyl-CoA + Acyl-carrier protein <=> CoA + Malonyl-[acyl-carrier protein] (R01626, EC 2.3.1.39). Catalysed by [acyl-carrier-protein] S-malonyltransferase: fabD (PANA_1482).
Step 3: From the substrate of step 1: Acetyl-CoA => Acetyl-[acyl-carrier protein]. Reaction R01624. No gene is listed for this step.
Step 4: Acetyl-[acyl-carrier protein] + Malonyl-[acyl-carrier protein] => Acetoacetyl-[acp]. Reaction R04355 (fabF, fabB), as in step 1 of module M00083.
Alternative to steps 3-4: Acetyl-CoA + Malonyl-[acyl-carrier protein] => Acetoacetyl-[acp]. Acetyl-CoA + Malonyl-[acyl-carrier protein] <=> Acetoacetyl-[acp] + CoA + CO2 (R10707, EC 2.3.1.180). Catalysed by 3-oxoacyl-[acyl-carrier-protein] synthase III: fabH (PANA_1481).

Further reactions:
Hexadecanoic acid => Palmitoyl-CoA. ATP + Hexadecanoic acid + CoA <=> AMP + Palmitoyl-CoA + Diphosphate (R01280, EC 6.2.1.3). Catalysed by long-chain-fatty-acid---CoA ligase: fadD (PANA_2133), fadD (PANA_2273).
Acyl-[acyl-carrier protein] + Malonyl-[acyl-carrier protein] => 3-Oxoacyl-[acyl-carrier protein]. Acyl-[acyl-carrier protein] + Malonyl-[acyl-carrier protein] <=> 3-Oxoacyl-[acyl-carrier protein] + CO2 + Acyl-carrier protein (R02768, EC 2.3.1.179, 2.3.1.41). Catalysed by 3-oxoacyl-[acyl-carrier-protein] synthase I: fabF, fabB; 3-oxoacyl-[acyl-carrier-protein] synthase II: fabF.
3-Oxoacyl-[acyl-carrier protein] <=> (3R)-3-Hydroxyacyl-[acyl-carrier protein]. (3R)-3-Hydroxyacyl-[acyl-carrier protein] + NADP+ <=> 3-Oxoacyl-[acyl-carrier protein] + NADPH + H+ (R02767, EC 1.1.1.100). Catalysed by 3-oxoacyl-[acyl-carrier protein] reductase: fabG.
(3R)-3-Hydroxyacyl-[acyl-carrier protein] <=> trans-2,3-Dehydroacyl-[acyl-carrier protein]. (3R)-3-Hydroxyacyl-[acyl-carrier protein] <=> trans-2,3-Dehydroacyl-[acyl-carrier protein] + H2O (R10208, EC 4.2.1.59). Catalysed by 3-hydroxyacyl-[acyl-carrier protein] dehydratase / trans-2-decenoyl-[acyl-carrier protein] isomerase: fabA; 3-hydroxyacyl-[acyl-carrier-protein] dehydratase: fabZ.
trans-2,3-Dehydroacyl-[acyl-carrier protein] <=> Acyl-[acyl-carrier protein]. Acyl-[acyl-carrier protein] + NAD+ <=> trans-2,3-Dehydroacyl-[acyl-carrier protein] + NADH + H+ (R01403, EC 1.3.1.9). Catalysed by enoyl-[acyl-carrier protein] reductase I: fabI.
trans-2,3-Dehydroacyl-[acyl-carrier protein] <=> Acyl-[acyl-carrier protein]. Acyl-[acyl-carrier protein] + NADP+ <=> trans-2,3-Dehydroacyl-[acyl-carrier protein] + NADPH + H+ (R01404, EC 1.3.1.10). Catalysed by enoyl-[acyl-carrier protein] reductase I: fabI.
Hexadecanoyl-[acp] + Malonyl-[acyl-carrier protein] => 3-Oxostearoyl-[acp]. Hexadecanoyl-[acp] + Malonyl-[acyl-carrier protein] <=> 3-Oxostearoyl-[acp] + Acyl-carrier protein + CO2 (R07762, EC 2.3.1.179, 2.3.1.41). Catalysed by 3-oxoacyl-[acyl-carrier-protein] synthase I: fabF, fabB; 3-oxoacyl-[acyl-carrier-protein] synthase II: fabF.
3-Oxostearoyl-[acp] <=> (3R)-3-Hydroxyoctadecanoyl-[acyl-carrier protein]. 3-Oxostearoyl-[acp] + NADPH + H+ <=> (3R)-3-Hydroxyoctadecanoyl-[acyl-carrier protein] + NADP+ (R07763, EC 1.1.1.100). Catalysed by 3-oxoacyl-[acyl-carrier protein] reductase: fabG.
(3R)-3-Hydroxyoctadecanoyl-[acyl-carrier protein] <=> (2E)-Octadecenoyl-[acp]. (3R)-3-Hydroxyoctadecanoyl-[acyl-carrier protein] <=> (2E)-Octadecenoyl-[acp] + H2O (R07764, EC 2.3.1.-, 4.2.1.-). Catalysed by 3-hydroxyacyl-[acyl-carrier-protein] dehydratase: fabZ.
(2E)-Octadecenoyl-[acp] <=> Octadecanoyl-[acyl-carrier protein]. (2E)-Octadecenoyl-[acp] + NADH + H+ <=> Octadecanoyl-[acyl-carrier protein] + NAD+ (R07765, EC 1.3.1.9). Catalysed by enoyl-[acyl-carrier protein] reductase I: fabI.
trans-Dec-2-enoyl-[acp] <=> cis-Dec-3-enoyl-[acp] (R07639, EC 5.3.3.14). Catalysed by 3-hydroxyacyl-[acyl-carrier protein] dehydratase / trans-2-decenoyl-[acyl-carrier protein] isomerase: fabA.
Long-chain fatty acid => Long-chain acyl-CoA. ATP + Long-chain fatty acid + CoA <=> AMP + Diphosphate + Long-chain acyl-CoA (R00390, EC 6.2.1.3). Catalysed by long-chain-fatty-acid---CoA ligase: fadD.

Other genes on the map:
PANA_0551: Hypothetical Protein [K02078]
acpP2 (PANA_0552): AcpP2 [K02078]
acpP (PANA_1484): AcpP [K02078]

Modules complete in this genome:
beta-Oxidation, acyl-CoA synthesis (M00086)
Fatty acid biosynthesis, initiation (M00082)
Fatty acid biosynthesis, elongation (M00083)
